One subsystem of Model Exported from COBRA Toolbox (ssbio/Treponema_pallidum_Nichols), a genome-scale metabolic model of an organism or community that the file does not name: 3 reactions and 1 gene.
The model file names no subsystems; reactions are grouped by the subsystem or pathway that their identifiers have in BiGG, VMH, KEGG or MetaCyc, so a group may be only a fragment of its pathway.

- H2O + Cys-Gly -> Glycine + L-Cysteine in the cytosol. L-cysteinylglycine dipeptidase (EC 3.4.13.18, 3.4.13.-, 3.4.11.2, 3.4.11.1, 3.4.11.23), encoded by TPANIC_RS04165.
- Glycine + L-Cysteine -> H2O + Cys-Gly in the cytosol. L-cysteinylglycine dipeptidase (EC 3.4.13.18, 3.4.13.-, 3.4.11.2, 3.4.11.1, 3.4.11.23), encoded by TPANIC_RS04165.
- L-Glutamate + Cys-Gly -> H2O + GSH in the cytosol. glutathione gamma-glutamylaminopeptidase (EC 3.4.19.13, 2.3.2.2), no gene assigned.

Subsystem: Glutathione metabolism